Homo sapiens (SystemsBioinformatics/ecmtool), a genome-scale metabolic model of Homo sapiens: subsystems with one or two reactions

Arginine and Proline Metabolism
- S-Adenosyl-L-methionine + H+ => S-Adenosylmethioninamine + CO2 in the cytosol. Adenosylmethionine decarboxylase (EC 4.1.1.50), encoded by AMD1.
- 5-Methylthioadenosine + Phosphate => 5-Methylthio-5-deoxy-D-ribose 1-phosphate + Adenine in the cytosol. 5  methylthioadenosine phosphorylase (EC 2.4.2.28), encoded by MTAP.

ROS Detoxification
- 2 Hydrogen peroxide => 2 H2O + O2 in the cytosol. Catalase (EC 1.11.1.21, 1.11.1.6), encoded by CAT.

Glutamate metabolism
- ATP C10H12N5O13P3 + L-Glutamate + Ammonium => ADP C10H12N5O10P2 + L-Glutamine + H+ + Phosphate in the cytosol. Glutamine synthetase (EC 6.3.1.2), encoded by GLUL.
- Oxidized glutathione + H+ + NADPH => 2 Reduced glutathione + NADP+ in the cytosol. Glutathione oxidoreductase (EC 1.8.1.7), encoded by GSR.

Ascorbate and Aldarate Metabolism
- Dehydroascorbate + 2 Reduced glutathione => L-Ascorbate + Oxidized glutathione in the cytosol. Glutathione dehydrogenase (dehydroascorbate reductase) (EC 1.8.5.1), no gene assigned.

Miscellaneous
- CO2 + H2O <=> H+ + Bicarbonate in the cytosol. HCO3 equilibration reaction (EC 4.2.1.1), encoded by CA2 or CA1 or CA3.

Eicosanoid Metabolism
- H2O + Leukotriene A4 cytosol => Leukotriene B4(1-) in the cytosol. Leukotriene A-4 hydrolase (EC 3.3.2.6), encoded by LTA4H.

Pyrimidine Catabolism
- H2O + UMP C9H11N2O9P => Phosphate + Uridine in the cytosol. 5'-nucleotidase (UMP) (EC 3.1.3.5), encoded by NT5C3A.

Pyrimidine Biosynthesis
- H+ + Orotidine 5'-phosphate => CO2 + UMP C9H11N2O9P in the cytosol. Orotidine-5'-phosphate decarboxylase (EC 4.1.1.23), encoded by UMPS.
- Orotidine 5'-phosphate + Diphosphate <=> Orotate C5H3N2O4 + 5-Phospho-alpha-D-ribose 1-diphosphate in the cytosol. Orotate phosphoribosyltransferase (EC 2.4.2.10), encoded by UMPS.

Phenylalanine metabolism
- 2-Oxoglutarate + L-Phenylalanine <=> L-Glutamate + Phenylpyruvate in the cytosol. Phenylalanine transaminase (EC 2.6.1.1, 2.6.1.42, 2.6.1.5, 2.6.1.57, 2.6.1.58, 2.6.1.9), encoded by GOT1.

Oxidative Phosphorylation
- H2O + Diphosphate => H+ + 2 Phosphate in the cytosol. Inorganic diphosphatase (EC 3.6.1.1), encoded by PPA2 or PPA2 or PPA2 or PPA2.

Starch and Sucrose Metabolism
- H2O + 2 NAD+ + UDPglucose => 3 H+ + 2 NADH + UDP-D-glucuronate in the cytosol. UDPglucose 6-dehydrogenase (EC 1.1.1.22), encoded by UGDH.